374931.10 (emmamglass/PATHGENN): Ubiquinone and other terpenoid-quinone biosynthesis
Organism: Haemophilus influenzae PittGG
21 reactions and 21 genes.
The model file names no subsystems; reactions are grouped by the subsystem or pathway that their identifiers have in BiGG, VMH, KEGG or MetaCyc, so a group may be only a fragment of its pathway.
Gene identifiers with a prefix, such as vap:Vapar_5778, appear to be sequence matches in KEGG and can belong to other species.

1. R07501, EC 2.1.1.-, 2.1.1.295
   2-Methyl-6-phytylquinol + S-Adenosyl-L-methionine → 2,3-Dimethyl-5-phytylquinol + S-Adenosyl-homocysteine + H+  (cytosol)
   Genes: vap:Vapar_5778

2. R05614, EC 2.1.1.64
   2-Octaprenyl-3-methyl-5-hydroxy-6-methoxy-1,4-benzoquinone + S-Adenosyl-L-methionine ⇌ Ubiquinone-8 + S-Adenosyl-homocysteine + 3 H+  (cytosol)
   Genes: anb:ANA_C12648 or sphm:G432_17560

3. S-Adenosyl-L-Methionine:3-(All-Trans-Octaprenyl)Benzene-1,2-Diol 2-O-Methyltransferase, EC 2.1.1.222
   2-Octaprenyl-6-hydroxyphenol + S-Adenosyl-L-methionine ⇌ 2-Octaprenyl-6-methoxyphenol + S-Adenosyl-homocysteine + H+  (cytosol)
   Genes: anb:ANA_C12648 or sphm:G432_17560

4. S-Adenosyl-L-Methionine:3-Polyprenylcatechol 1-O-Methyltransferase;, EC 2.1.1.-, 2.1.1.222
   3-Polyprenylcatechol + S-Adenosyl-L-methionine ⇌ 2-Polyprenyl-6-methoxyphenol + S-Adenosyl-homocysteine + H+  (cytosol)
   Genes: anb:ANA_C12648 or sphm:G432_17560

5. R08781, EC 2.1.1.114, 2.1.1.64
   2-Polyprenyl-3-methyl-5-hydroxy-6-methoxy-1,4-benzoquinone + S-Adenosyl-L-methionine ⇌ S-Adenosyl-homocysteine + Q  (cytosol)
   Genes: anb:ANA_C12648 or sphm:G432_17560

6. R08774, EC 2.1.1.201
   2-Polyprenyl-6-methoxy-1,4-benzoquinone + S-Adenosyl-L-methionine ⇌ 2-Polyprenyl-3-methyl-6-methoxy-1,4-benzoquinone + S-Adenosyl-homocysteine + H+  (cytosol)
   Genes: noc:Noc_2232

7. S-Adenosyl-L-Methione:Demethylmenaquinone Methyltransferase, EC 2.1.1.163
   2dmmq7 + S-Adenosyl-L-methionine ⇌ S-Adenosyl-homocysteine + H+ + mql7  (cytosol)
   Genes: noc:Noc_2232

8. S-adenosyl-L-methione:demethylmenaquinol methyltransferase, EC 2.1.1.163
   Demethylmenaquinol + S-Adenosyl-L-methionine ⇌ S-Adenosyl-homocysteine + H+ + Menaquinol  (cytosol)
   Genes: noc:Noc_2232

9. Nadh:Menaquinone Oxidoreductase, EC 1.6.5.2
   mql7 + NADH + H+ ⇌ Menaquinol + NAD  (cytosol)
   Genes: hiq:CGSHiGG_00235 or hpr:PARA_05840 or meto:CIT02_09205 or dgi:Desgi_2643

10. Menf, EC 5.4.4.2, 5.4.99.6
   Chorismate ⇌ Isochorismate  (cytosol)
   Genes: hiq:CGSHiGG_04215

11. Sephchc Synthase, EC 2.2.1.9
   2-Oxoglutarate + H+ + Isochorismate → 2-Succinyl-5-enolpyruvyl-6-hydroxy-3-cyclohexene-1-carboxylate + CO2  (cytosol)
   Genes: hiq:CGSHiGG_04210

12. 5-Enolpyruvoyl-6-Hydroxy-2-Succinylcyclohex-3-Ene-1-Carboxylate Pyruvate-Lyase [(1R,6R)-6-Hydroxy-2-Succinylcyclohexa-2,4-Diene-1-Carboxylate-Forming], EC 4.2.99.20
   2-Succinyl-5-enolpyruvyl-6-hydroxy-3-cyclohexene-1-carboxylate → Pyruvate + SHCHC  (cytosol)
   Genes: hiq:CGSHiGG_04205

13. (1R,6R)-6-hydroxy-2-succinylcyclohexa-2,4-diene-1-carboxylate hydrolyase (2-succinylbenzoate-forming), EC 4.2.1.113
   SHCHC → H2O + Succinylbenzoate  (cytosol)
   Genes: hiu:HIB_11070

14. O-Succinylbenzoate:CoA ligase (AMP-forming), EC 6.2.1.26
   Succinylbenzoate + ATP + CoA → Succinylbenzoyl-CoA + PPi + AMP + H+  (cytosol)
   Genes: hiq:CGSHiGG_03580

15. Naphthoate Synthase, EC 4.1.3.36
   Succinylbenzoyl-CoA + H+ ⇌ H2O + 1,4-Dihydroxy-2-naphthoyl-CoA  (cytosol)
   Genes: hin:HI0968

16. 1,4-dihydroxy-2-naphthoyl-CoA hydrolase, EC 3.1.2.28
   1,4-Dihydroxy-2-naphthoyl-CoA + H2O → 1-4-Dihydroxy-2-naphthoate + CoA + H+  (cytosol)
   Genes: hiq:CGSHiGG_09495

17. rxn04673, EC 2.5.1.-
   Phytyl diphosphate + 1-4-Dihydroxy-2-naphthoate → Demethylphylloquinone + CO2 + PPi + 2 H+  (cytosol)
   Genes: hiq:CGSHiGG_05805

18. rxn04674, EC 2.1.1.163
   Demethylphylloquinone + S-Adenosyl-L-methionine → Vitamin K1 + S-Adenosyl-homocysteine + H+  (cytosol)
   Genes: noc:Noc_2232

19. Tyrosine Transaminase, EC 2.6.1.1, 2.6.1.5, 2.6.1.57
   L-Tyrosine + 2-Oxoglutarate ⇌ p-hydroxyphenylpyruvate + L-Glutamate  (cytosol)
   Genes: hiq:CGSHiGG_10005 or hiz:R2866_1235 or hiq:CGSHiGG_05595 or hif:HIBPF_11050

20. rxn03397_c, EC 2.1.1.201
   2-Octaprenyl-6-methoxy-1,4-benzoquinone + S-Adenosyl-L-methionine → 2-Octaprenyl-3-methyl-6-methoxy-1,4-benzoquinone + S-Adenosyl-homocysteine + H+  (cytosol)
   Genes: noc:Noc_2232

21. 4-Hydroxybenzoyl-CoA hydrolase, EC 3.1.2.23
   4-Hydroxybenzoyl-CoA + H2O → 4-Hydroxybenzoate + CoA + H+  (cytosol)
   Genes: cmai:BFX80_09195

Genes: hiq:CGSHiGG_00235, hpr:PARA_05840, meto:CIT02_09205, dgi:Desgi_2643, vap:Vapar_5778, hiq:CGSHiGG_04215, hiq:CGSHiGG_10005, hiz:R2866_1235, hiq:CGSHiGG_05595, hif:HIBPF_11050, anb:ANA_C12648, sphm:G432_17560, hiq:CGSHiGG_09495, hin:HI0968, hiq:CGSHiGG_03580, hiu:HIB_11070, hiq:CGSHiGG_04210, noc:Noc_2232, hiq:CGSHiGG_04205, cmai:BFX80_09195, hiq:CGSHiGG_05805